One subsystem of Pseudomonas_E_yamanorum_MAG_02_testmultiplegenomes (TheMEMOLab/SalmonMicrobialGenomeAtlas_SMGA), a genome-scale metabolic model of an organism or community that the file does not name: 37 reactions and 27 genes.
The model file names no subsystems; reactions are grouped by the subsystem or pathway that their identifiers have in BiGG, VMH, KEGG or MetaCyc, so a group may be only a fragment of its pathway.

- ATP + 2do5hmc5dp -> ADP + 2do5hmc5tp in the cytosol. ATP 2 deoxy 5 hydroxymethylcytidine 5 diphosphate phosphotransferase (EC 2.7.4.6), encoded by Pseudomonas_E_yamanorum_MAG_02__testmultiplegenomes.RAST.CDS.174.
- H2O + UDP -> 2 H+ + Phosphate + UMP in the cytosol. UDP phosphohydrolase (EC 3.6.1.5, 3.6.1.6), encoded by Pseudomonas_E_yamanorum_MAG_02__testmultiplegenomes.RAST.CDS.1231.
- ATP + H+ + UMP <-> ADP + UDP in the cytosol. ATP UMP phosphotransferase (EC 2.7.4.14, 2.7.4.22, 2.7.4.4), encoded by Pseudomonas_E_yamanorum_MAG_02__testmultiplegenomes.RAST.CDS.4990.
- H2O + UMP -> Phosphate + Uridine in the cytosol. Uridine 5 monophosphate phosphohydrolase (EC 3.1.3.5), encoded by Pseudomonas_E_yamanorum_MAG_02__testmultiplegenomes.RAST.CDS.4962 or Pseudomonas_E_yamanorum_MAG_02__testmultiplegenomes.RAST.CDS.2823 or Pseudomonas_E_yamanorum_MAG_02__testmultiplegenomes.RAST.CDS.4962.
- ATP + UDP <-> ADP + UTP in the cytosol. ATP UDP phosphotransferase (EC 2.7.4.6), encoded by Pseudomonas_E_yamanorum_MAG_02__testmultiplegenomes.RAST.CDS.174.
- ATP + Ammonium + UTP -> 2 H+ + ADP + Phosphate + CTP in the cytosol. UTP ammonia ligase ADP forming (EC 6.3.4.2), encoded by Pseudomonas_E_yamanorum_MAG_02__testmultiplegenomes.RAST.CDS.4973.
- H2O + CTP -> 2 H+ + Diphosphate + CMP in the cytosol. CTP diphosphohydrolase diphosphate forming (EC 3.6.1.-, 3.6.1.65, 3.6.1.8), encoded by Pseudomonas_E_yamanorum_MAG_02__testmultiplegenomes.RAST.CDS.151.
- H2O + H+ + CTP -> Ammonium + UTP in the cytosol. CTP aminohydrolase (EC 3.5.4.13), encoded by Pseudomonas_E_yamanorum_MAG_02__testmultiplegenomes.RAST.CDS.4957.
- H2O + ATP + L-Glutamine + UTP -> 2 H+ + ADP + Phosphate + L-Glutamate + CTP in the cytosol. UTP L glutamine amido ligase ADP forming (EC 6.3.4.2), encoded by Pseudomonas_E_yamanorum_MAG_02__testmultiplegenomes.RAST.CDS.4973.
- ATP + CDP <-> ADP + CTP in the cytosol. ATP CDP phosphotransferase (EC 2.7.4.6), encoded by Pseudomonas_E_yamanorum_MAG_02__testmultiplegenomes.RAST.CDS.174.
- H2O + UTP -> 2 H+ + Diphosphate + UMP in the cytosol. Uridine triphosphate pyrophosphohydrolase (EC 3.6.1.19, 3.6.1.8), encoded by Pseudomonas_E_yamanorum_MAG_02__testmultiplegenomes.RAST.CDS.151.
- H2O + CMP <-> Alpha-D-Ribose 5-phosphate + Cytosine in the cytosol. Cytidine 5 monophosphate phosphoribohydrolase (EC 3.2.2.10), encoded by Pseudomonas_E_yamanorum_MAG_02__testmultiplegenomes.RAST.CDS.4670.
- H2O + H+ + Cytosine -> Ammonium + Uracil in the cytosol. Cytosine aminohydrolase (EC 3.5.4.1), encoded by Pseudomonas_E_yamanorum_MAG_02__testmultiplegenomes.RAST.CDS.5252.
- 5-Phospho-alpha-D-ribose 1-diphosphate + Uracil -> H+ + Diphosphate + UMP in the cytosol. UMP diphosphate phospho alpha D ribosyltransferase (EC 2.4.2.9), encoded by Pseudomonas_E_yamanorum_MAG_02__testmultiplegenomes.RAST.CDS.4692.
- NAD+ + 5,6-dihydrouracil <-> H+ + NADH + Uracil in the cytosol. 5 6 Dihydrouracil NAD plus oxidoreductase (EC 1.3.1.1), encoded by Pseudomonas_E_yamanorum_MAG_02__testmultiplegenomes.RAST.CDS.3978 or Pseudomonas_E_yamanorum_MAG_02__testmultiplegenomes.RAST.CDS.3979.
- H2O + CMP -> Phosphate + Cytidine in the cytosol. Cytidine 5 monophosphate phosphohydrolase (EC 3.1.3.5, 3.1.3.91), encoded by Pseudomonas_E_yamanorum_MAG_02__testmultiplegenomes.RAST.CDS.4962 or Pseudomonas_E_yamanorum_MAG_02__testmultiplegenomes.RAST.CDS.2823 or Pseudomonas_E_yamanorum_MAG_02__testmultiplegenomes.RAST.CDS.4962.
- H2O + CDP -> 2 H+ + Phosphate + CMP in the cytosol. CDP phosphohydrolase (EC 3.6.1.5, 3.6.1.6), encoded by Pseudomonas_E_yamanorum_MAG_02__testmultiplegenomes.RAST.CDS.1231.
- H2O + up4g -> H+ + UMP + UTP in the cytosol. P1 P4 bis5 uridyl tetraphosphate uridylohydrolase (EC 3.6.1.17), encoded by Pseudomonas_E_yamanorum_MAG_02__testmultiplegenomes.RAST.CDS.1549 or Pseudomonas_E_yamanorum_MAG_02__testmultiplegenomes.RAST.CDS.1550.
- H2O + H+ + 5mtc -> Ammonium + Thymine in the cytosol. 5 Methylcytosine aminohydrolase (EC 3.5.4.1), encoded by Pseudomonas_E_yamanorum_MAG_02__testmultiplegenomes.RAST.CDS.5252.
- H2O + DCMP -> Phosphate + Deoxycytidine in the cytosol. 2 Deoxycytidine 5 monophosphate phosphohydrolase (EC 3.1.3.-, 3.1.3.5), encoded by Pseudomonas_E_yamanorum_MAG_02__testmultiplegenomes.RAST.CDS.4962 or Pseudomonas_E_yamanorum_MAG_02__testmultiplegenomes.RAST.CDS.2823 or Pseudomonas_E_yamanorum_MAG_02__testmultiplegenomes.RAST.CDS.4962.
- H2O + dhor_S <-> H+ + N-Carbamoyl-L-aspartate in the cytosol. S dihydroorotate amidohydrolase (EC 3.5.2.3), encoded by Pseudomonas_E_yamanorum_MAG_02__testmultiplegenomes.RAST.CDS.1256.
- ATP + H+ + DUMP <-> ADP + DUDP in the cytosol. ATP dUMP phosphotransferase (EC 2.7.4.4, 2.7.4.9), encoded by Pseudomonas_E_yamanorum_MAG_02__testmultiplegenomes.RAST.CDS.5087.
- ATP + DUDP <-> ADP + DUTP in the cytosol. ATP dUDP phosphotransferase (EC 2.7.4.6), encoded by Pseudomonas_E_yamanorum_MAG_02__testmultiplegenomes.RAST.CDS.174.
- 5,10-Methylenetetrahydrofolate + DUMP -> 7,8-Dihydrofolate + DTMP in the cytosol. 5 10 Methylenetetrahydrofolate dUMP C methyltransferase (EC 2.1.1.45), encoded by Pseudomonas_E_yamanorum_MAG_02__testmultiplegenomes.RAST.CDS.3848.
- H2O + DTMP -> Phosphate + Thymidine in the cytosol. Thymidylate 5 phosphohydrolase (EC 3.1.3.35, 3.1.3.5), encoded by Pseudomonas_E_yamanorum_MAG_02__testmultiplegenomes.RAST.CDS.4962 or Pseudomonas_E_yamanorum_MAG_02__testmultiplegenomes.RAST.CDS.2823 or Pseudomonas_E_yamanorum_MAG_02__testmultiplegenomes.RAST.CDS.4962.
- ATP + H+ + DTMP <-> ADP + DTDP in the cytosol. ATP dTMP phosphotransferase (EC 2.7.4.12, 2.7.4.13, 2.7.4.9), encoded by Pseudomonas_E_yamanorum_MAG_02__testmultiplegenomes.RAST.CDS.5087.
- ATP + DTDP <-> ADP + DTTP in the cytosol. ATP dTDP phosphotransferase (EC 2.7.4.6), encoded by Pseudomonas_E_yamanorum_MAG_02__testmultiplegenomes.RAST.CDS.174.
- H2O + DUMP -> Phosphate + Deoxyuridine in the cytosol. 2 Deoxyuridine 5 monophosphate phosphohydrolase (EC 3.1.3.5), encoded by Pseudomonas_E_yamanorum_MAG_02__testmultiplegenomes.RAST.CDS.4962 or Pseudomonas_E_yamanorum_MAG_02__testmultiplegenomes.RAST.CDS.4962 or Pseudomonas_E_yamanorum_MAG_02__testmultiplegenomes.RAST.CDS.2823 or Pseudomonas_E_yamanorum_MAG_02__testmultiplegenomes.RAST.CDS.4962.
- H2O + 5,6-dihydrouracil -> H+ + N-Carbamoyl-beta-alanine in the cytosol. 5 6 Dihydrouracil amidohydrolase (EC 3.5.2.2), encoded by Pseudomonas_E_yamanorum_MAG_02__testmultiplegenomes.RAST.CDS.3980.
- H2O + 2 H+ + N-Carbamoyl-beta-alanine -> CO2 + Ammonium + Beta-Alanine in the cytosol. N Carbamoyl beta alanine amidohydrolase (EC 3.5.1.6), encoded by Pseudomonas_E_yamanorum_MAG_02__testmultiplegenomes.RAST.CDS.3982 or Pseudomonas_E_yamanorum_MAG_02__testmultiplegenomes.RAST.CDS.1664 or Pseudomonas_E_yamanorum_MAG_02__testmultiplegenomes.RAST.CDS.5072 or Pseudomonas_E_yamanorum_MAG_02__testmultiplegenomes.RAST.CDS.5071.
- H2O + 5,6-Dihydrothymine -> H+ + 3-Ureidoisobutyrate in the cytosol. 5 6 Dihydrothymine amidohydrolase (EC 3.5.2.2), encoded by Pseudomonas_E_yamanorum_MAG_02__testmultiplegenomes.RAST.CDS.3980.
- H2O + 2 H+ + 3-Ureidoisobutyrate -> CO2 + Ammonium + L-3-Amino-isobutanoate in the cytosol. 3 Ureidoisobutyrate amidohydrolase (EC 3.5.1.6), encoded by Pseudomonas_E_yamanorum_MAG_02__testmultiplegenomes.RAST.CDS.3982 or Pseudomonas_E_yamanorum_MAG_02__testmultiplegenomes.RAST.CDS.5071 or Pseudomonas_E_yamanorum_MAG_02__testmultiplegenomes.RAST.CDS.5072 or Pseudomonas_E_yamanorum_MAG_02__testmultiplegenomes.RAST.CDS.1664.
- H2O + H+ + DCTP -> Ammonium + DUTP in the cytosol. dCTP aminohydrolase (EC 3.5.4.13), encoded by Pseudomonas_E_yamanorum_MAG_02__testmultiplegenomes.RAST.CDS.4957.
- ATP + DCDP <-> ADP + DCTP in the cytosol. ATP dCDP phosphotransferase (EC 2.7.4.6), encoded by Pseudomonas_E_yamanorum_MAG_02__testmultiplegenomes.RAST.CDS.174.
- H+ + NADPH + Oxidized thioredoxin <-> NADP+ + Reduced thioredoxin in the cytosol. NADPH oxidized thioredoxin oxidoreductase (EC 1.6.4.5, 1.8.1.9), encoded by Pseudomonas_E_yamanorum_MAG_02__testmultiplegenomes.RAST.CDS.1384 or Pseudomonas_E_yamanorum_MAG_02__testmultiplegenomes.RAST.CDS.2146.
- UDP + Reduced thioredoxin -> H2O + DUDP + Oxidized thioredoxin in the cytosol. 2 Deoxyuridine 5 diphosphate oxidized thioredoxin 2 oxidoreductase (EC 1.17.4.1), encoded by Pseudomonas_E_yamanorum_MAG_02__testmultiplegenomes.RAST.CDS.2399 or Pseudomonas_E_yamanorum_MAG_02__testmultiplegenomes.RAST.CDS.2858.
- CDP + Reduced thioredoxin -> H2O + DCDP + Oxidized thioredoxin in the cytosol. 2 Deoxycytidine diphosphate oxidized thioredoxin 2 oxidoreductase (EC 1.17.4.1), encoded by Pseudomonas_E_yamanorum_MAG_02__testmultiplegenomes.RAST.CDS.2399 or Pseudomonas_E_yamanorum_MAG_02__testmultiplegenomes.RAST.CDS.2858.

Genes: Pseudomonas_E_yamanorum_MAG_02__testmultiplegenomes.RAST.CDS.174, Pseudomonas_E_yamanorum_MAG_02__testmultiplegenomes.RAST.CDS.1231, Pseudomonas_E_yamanorum_MAG_02__testmultiplegenomes.RAST.CDS.4990, Pseudomonas_E_yamanorum_MAG_02__testmultiplegenomes.RAST.CDS.4670, Pseudomonas_E_yamanorum_MAG_02__testmultiplegenomes.RAST.CDS.4962, Pseudomonas_E_yamanorum_MAG_02__testmultiplegenomes.RAST.CDS.2823, Pseudomonas_E_yamanorum_MAG_02__testmultiplegenomes.RAST.CDS.151, Pseudomonas_E_yamanorum_MAG_02__testmultiplegenomes.RAST.CDS.4957, Pseudomonas_E_yamanorum_MAG_02__testmultiplegenomes.RAST.CDS.4973, Pseudomonas_E_yamanorum_MAG_02__testmultiplegenomes.RAST.CDS.3982, Pseudomonas_E_yamanorum_MAG_02__testmultiplegenomes.RAST.CDS.1664, Pseudomonas_E_yamanorum_MAG_02__testmultiplegenomes.RAST.CDS.5072, Pseudomonas_E_yamanorum_MAG_02__testmultiplegenomes.RAST.CDS.5071, Pseudomonas_E_yamanorum_MAG_02__testmultiplegenomes.RAST.CDS.4692, Pseudomonas_E_yamanorum_MAG_02__testmultiplegenomes.RAST.CDS.1549, Pseudomonas_E_yamanorum_MAG_02__testmultiplegenomes.RAST.CDS.1550, Pseudomonas_E_yamanorum_MAG_02__testmultiplegenomes.RAST.CDS.5252, Pseudomonas_E_yamanorum_MAG_02__testmultiplegenomes.RAST.CDS.3978, Pseudomonas_E_yamanorum_MAG_02__testmultiplegenomes.RAST.CDS.3979, Pseudomonas_E_yamanorum_MAG_02__testmultiplegenomes.RAST.CDS.1256, Pseudomonas_E_yamanorum_MAG_02__testmultiplegenomes.RAST.CDS.5087, Pseudomonas_E_yamanorum_MAG_02__testmultiplegenomes.RAST.CDS.3848, Pseudomonas_E_yamanorum_MAG_02__testmultiplegenomes.RAST.CDS.3980, Pseudomonas_E_yamanorum_MAG_02__testmultiplegenomes.RAST.CDS.1384, Pseudomonas_E_yamanorum_MAG_02__testmultiplegenomes.RAST.CDS.2146, Pseudomonas_E_yamanorum_MAG_02__testmultiplegenomes.RAST.CDS.2399, Pseudomonas_E_yamanorum_MAG_02__testmultiplegenomes.RAST.CDS.2858

Subsystem: Pyrimidine metabolism